BC03_78 (blhansen/GEM_method_review): Transport, Endoplasmic Reticular
Organism: an organism or community that the file does not name
21 reactions.
The model file names no subsystems; reactions are grouped by the subsystem or pathway that their identifiers have in BiGG, VMH, KEGG or MetaCyc, so a group may be only a fragment of its pathway.

1. cholesterol precursor intracellular transport
   cholesta-5,7-dien-3beta-ol [endoplasmic reticulum] <-> cholesta-5,7-dien-3beta-ol [cytoplasm]

2. choline intracellular transport
   choline [endoplasmic reticulum] <-> choline [cytoplasm]

3. CO2 endoplasmic reticular transport via diffusion
   CO2 [cytoplasm] <-> CO2 [endoplasmic reticulum]

4. diacylglycerol ER export
   diglyceride [endoplasmic reticulum] -> diglyceride [cytoplasm]

5. FADH2 transporter, endoplasmic reticulum
   FADH2(2-) [cytoplasm] -> FADH2(2-) [endoplasmic reticulum]

6. FAD transporter, endoplasmic reticulum
   FAD [endoplasmic reticulum] -> FAD [cytoplasm]

7. FOR transporter, endoplasmic reticulum
   formate [cytoplasm] <-> formate [endoplasmic reticulum]

8. glucosaminyl-acylphosphatidylinositol ER flippase
   N-acetyl-D-glucosaminylphosphatidylinositol [cytoplasm] -> N-acetyl-D-glucosaminylphosphatidylinositol [endoplasmic reticulum]

9. H2O endoplasmic reticulum transport
   H2O [cytoplasm] <-> H2O [endoplasmic reticulum]

10. palmitate ER export
   palmitate [endoplasmic reticulum] -> palmitate [cytoplasm]

11. H transporter, endoplasmic reticulum
   H+ [cytoplasm] <-> H+ [endoplasmic reticulum]

12. NADH transporter, endoplasmic reticulum
   NADH(2-) [cytoplasm] -> NADH(2-) [endoplasmic reticulum]

13. NADPH transporter, endoplasmic reticulum
   NADPH(4-) [cytoplasm] -> NADPH(4-) [endoplasmic reticulum]

14. NADP transporter, endoplasmic reticulum
   NADP(3-) [endoplasmic reticulum] -> NADP(3-) [cytoplasm]

15. NAD transporter, endoplasmic reticulum
   NAD(1-) [endoplasmic reticulum] -> NAD(1-) [cytoplasm]

16. O2  transport, endoplasmic reticulum
   dioxygen [cytoplasm] <-> dioxygen [endoplasmic reticulum]

17. phosphatidate scramblase
   phosphatidate(2-) [cytoplasm] <-> phosphatidate(2-) [endoplasmic reticulum]

18. phosphatidylethanolamine scramblase
   phosphatidylethanolamine [cytoplasm] <-> phosphatidylethanolamine [endoplasmic reticulum]

19. Diphosphate transporter, endoplasmic reticulum
   diphosphate(3-) [cytoplasm] <-> diphosphate(3-) [endoplasmic reticulum]

20. transport of cholesterol into the cytosol
   cholesterol [endoplasmic reticulum] <-> cholesterol [cytoplasm]

21. transport of Farnesyl diphosphate into the endoplasmic reticulum
   2-trans,6-trans-farnesyl diphosphate(3-) [cytoplasm] <-> 2-trans,6-trans-farnesyl diphosphate(3-) [endoplasmic reticulum]